One subsystem of m9-EX_glc_e:7.44Context_Model (extrevaro/e-merlin), a genome-scale metabolic model of Pseudomonas putida KT2440: 8 reactions and 17 genes.
The model file names no subsystems; reactions are grouped by the subsystem or pathway that their identifiers have in BiGG, VMH, KEGG or MetaCyc, so a group may be only a fragment of its pathway.

1. Cytochrome c peroxidase
   2 Ferrocytochrome c C42H53FeN8O6S2 [cytosol] + Hydrogen peroxide [periplasm] → 2 Ferricytochrome c C42H52FeN8O6S2 [cytosol] + 2 H2O [periplasm]
   Genes: PP_2943

2. Taurine transport via ABC system, EC 3.6.3.36
   ATP C10H12N5O13P3 [cytosol] + H2O [cytosol] + Taurine C2H7NO3S [extracellular space] → ADP C10H12N5O10P2 [cytosol] + H+ [cytosol] + Phosphate [cytosol] + Taurine C2H7NO3S [cytosol]
   Genes: PP_0209 or PP_0232

3. Phosphate transport via ABC system, EC 3.6.3.27
   ATP C10H12N5O13P3 [cytosol] + H2O [cytosol] + Phosphate [extracellular space] → ADP C10H12N5O10P2 [cytosol] + H+ [cytosol] + 2 Phosphate [cytosol]
   Genes: PP_2659 or PP_5326

4. Putrescine transport via ABC system, EC 3.6.3.31
   ATP C10H12N5O13P3 [cytosol] + H2O [cytosol] + Putrescine [extracellular space] → ADP C10H12N5O10P2 [cytosol] + H+ [cytosol] + Phosphate [cytosol] + Putrescine [cytosol]
   Genes: PP_0411 or PP_1484 or PP_1722 or PP_3817 or PP_5179

5. Heme transport via ABC system, EC 3.6.3.41
   ATP C10H12N5O13P3 [cytosol] + H2O [cytosol] + Protoheme C34H30FeN4O4 [extracellular space] → ADP C10H12N5O10P2 [cytosol] + H+ [cytosol] + Phosphate [cytosol] + Protoheme C34H30FeN4O4 [cytosol]
   Genes: PP_4327

6. Molybdate transport via ABC system, EC 3.6.3.29
   ATP C10H12N5O13P3 [cytosol] + H2O [cytosol] + Molybdate [extracellular space] → ADP C10H12N5O10P2 [cytosol] + H+ [cytosol] + Molybdate [cytosol] + Phosphate [cytosol]
   Genes: PP_3830

7. Sulfate transport via ABC system, EC 3.6.3.25
   ATP C10H12N5O13P3 [cytosol] + H2O [cytosol] + Sulfate [extracellular space] → ADP C10H12N5O10P2 [cytosol] + H+ [cytosol] + Phosphate [cytosol] + Sulfate [cytosol]
   Genes: PP_5137 or PP_5168

8. DsbA protein reoxidation reaction (aerobic)
   Periplasmic protein disulfide isomerase I (reduced) [periplasm] + Ubiquinone-8 [cytosol] → Periplasmic protein disulfide isomerase I (oxidized) [periplasm] + Ubiquinol-8 [cytosol]
   Genes: (PP_0127 and PP_0190) or (PP_0127 and PP_0809)

Genes: PP_2943, PP_0209, PP_0232, PP_2659, PP_5326, PP_0411, PP_1484, PP_1722, PP_3817, PP_5179, PP_4327, PP_3830, PP_5137, PP_5168, PP_0127, PP_0190, PP_0809

Subsystem: Transport